EMBL GEMs Robinsoniella peoriensis WT: Histidine metabolism
Organism: Robinsoniella peoriensis WT
10 reactions and 11 genes.
The model file names no subsystems; reactions are grouped by the subsystem or pathway that their identifiers have in BiGG, VMH, KEGG or MetaCyc, so a group may be only a fragment of its pathway.

1. Phosphoribosylpyrophosphate synthetase, EC 2.7.6.1
   ATP + Alpha-D-Ribose 5-phosphate ⇌ AMP + H+ + 5-Phospho-alpha-D-ribose 1-diphosphate  (cytosol)
   Genes: WP_027294125.1 or WP_027295987.1

2. ATP phosphoribosyltransferase, EC 2.4.2.17
   ATP + 5-Phospho-alpha-D-ribose 1-diphosphate → Diphosphate + 1-(5-Phosphoribosyl)-ATP  (cytosol)
   Genes: WP_027294011.1

3. Phosphoribosyl-ATP pyrophosphatase, EC 3.6.1.31
   H2O + 1-(5-Phosphoribosyl)-ATP → H+ + Diphosphate + 1-(5-Phosphoribosyl)-AMP  (cytosol)
   Genes: WP_081999013.1

4. Phosphoribosyl-AMP cyclohydrolase, EC 3.5.4.19
   H2O + 1-(5-Phosphoribosyl)-AMP → 1-(5-Phosphoribosyl)-5-[(5-phosphoribosylamino)methylideneamino]imidazole-4-carboxamide  (cytosol)
   Genes: WP_081999013.1

5. 1-(5-phosphoribosyl)-5-[(5-phosphoribosylamino)methylideneamino)imidazole-4-carboxamide isomerase, EC 5.3.1.16
   1-(5-Phosphoribosyl)-5-[(5-phosphoribosylamino)methylideneamino]imidazole-4-carboxamide ⇌ 5-[(5-phospho-1-deoxyribulos-1-ylamino)methylideneamino]-1-(5-phosphoribosyl)imidazole-4-carboxamide  (cytosol)
   Genes: WP_044297862.1

6. Imidazole-glycerol-3-phosphate synthase, EC 4.1.3.-
   L-Glutamine + 5-[(5-phospho-1-deoxyribulos-1-ylamino)methylideneamino]-1-(5-phosphoribosyl)imidazole-4-carboxamide → 5-Amino-1-(5-Phospho-D-ribosyl)imidazole-4-carboxamide + D-erythro-1-(Imidazol-4-yl)glycerol 3-phosphate + L-Glutamate + H+  (cytosol)
   Genes: WP_044297103.1 or (WP_027294789.1 and WP_044297103.1)

7. Imidazoleglycerol-phosphate dehydratase, EC 4.2.1.19
   D-erythro-1-(Imidazol-4-yl)glycerol 3-phosphate → H2O + 3-(Imidazol-4-yl)-2-oxopropyl phosphate  (cytosol)
   Genes: WP_027294013.1

8. Histidinol-phosphate transaminase, EC 2.6.1.9
   L-Glutamate + 3-(Imidazol-4-yl)-2-oxopropyl phosphate → 2-Oxoglutarate + L-Histidinol phosphate  (cytosol)
   Genes: WP_044294611.1

9. Histidinol-phosphatase, EC 3.1.3.15
   H2O + L-Histidinol phosphate → L-Histidinol + Phosphate  (cytosol)
   Genes: WP_044292871.1

10. Histidinol dehydrogenase, EC 1.1.1.23
   H2O + L-Histidinol + 2 NAD+ → 3 H+ + L-Histidine + 2 NADH  (cytosol)
   Genes: WP_044296740.1